Pentose phosphate pathway in Lactobacillus reuteri (strain JCM 1112)
Subsystem of Path2Models BMID000000141335, a genome-scale metabolic model of Lactobacillus reuteri (strain JCM 1112). It holds 21 reactions and 34 genes.
The model assigns no subsystems; reactions are grouped by the KEGG pathway of their KEGG reaction, so a group may be only a fragment of its pathway. Arrows are two-way because the pipeline did not curate directions.

1. D-fructose-1,6-bisphosphate D-glyceraldehyde-3-phosphate-lyase (glycerone-phosphate-forming) (MNXR2184_i), EC 4.1.2.13
   D-fructofuranose 1,6-bisphosphate(4-) <-> D-glyceraldehyde 3-phosphate + glycerone phosphate  (intracellular)
   Genes: LAR_0229 or MetaCyc_GHNR_239_MONOMER
   KEGG R01068, R01070

2. 2-deoxy-D-ribose-5-phosphate acetaldehyde-lyase (D-glyceraldehyde-3-phosphate-forming) (MNXR1794_i), EC 4.1.2.4
   D-glyceraldehyde 3-phosphate + acetaldehyde <-> 2-deoxy-D-ribofuranose 5-phosphate(2-)  (intracellular)
   Genes: LAR_0105 or MetaCyc_GHNR_107_MONOMER
   KEGG R01066

3. R02750 (MNXR34453_i), EC 2.7.1.15
   H(+) + 2-deoxy-D-ribofuranose 5-phosphate(2-) + ADP <-> ATP + Deoxyribose  (intracellular)
   Genes: LAR_0399 or LAR_1218
   KEGG R02750

4. 2-deoxy-D-ribose 1-phosphate 1,5-phosphomutase (MNXR4396_i), EC 5.4.2.7
   2-deoxy-alpha-D-ribose 1-phosphate(2-) <-> 2-deoxy-D-ribofuranose 5-phosphate(2-)  (intracellular)
   Genes: LAR_0106 or MetaCyc_GHNR_108_MONOMER or MetaCyc_GHNR_181_MONOMER
   KEGG R02749

5. D-Xylulose 5-phosphate D-glyceraldehyde-3-phosphate-lyase (adding phosphate; acetyl-phosphate-forming) (MNXR5894_i), EC 4.1.2.22, 4.1.2.9
   H2O + acetyl phosphate(2-) + D-glyceraldehyde 3-phosphate <-> D-xylulose 5-phosphate(2-) + phosphate  (intracellular)
   Genes: LAR_1574 or MetaCyc_GHNR_1655_MONOMER
   KEGG R01621

6. D-Ribulose-5-phosphate 3-epimerase (MNXR4653_i), EC 5.1.3.1
   D-xylulose 5-phosphate(2-) <-> D-ribulose 5-phosphate(2-)  (intracellular)
   Genes: LAR_1100 or MetaCyc_GHNR_1160_MONOMER
   KEGG R01529

7. D-ribose-5-phosphate aldose-ketose-isomerase (MNXR55894_i), EC 5.3.1.20, 5.3.1.6
   D-ribulose 5-phosphate(2-) <-> D-ribose 5-phosphate  (intracellular)
   Genes: LAR_0286 or MetaCyc_GHNR_305_MONOMER
   KEGG R01056

8. ATP:D-ribose-5-phosphate diphosphotransferase (MNXR55861_i), EC 2.7.6.1
   H(+) + AMP + 5-phosphoribosyl diphosphate <-> ATP + D-ribose 5-phosphate  (intracellular)
   Genes: LAR_0212 or LAR_0589 or MetaCyc_GHNR_222_MONOMER or MetaCyc_GHNR_636_MONOMER
   KEGG R01049

9. D-Ribose 1,5-phosphomutase (MNXR55844_i), EC 5.4.2.2, 5.4.2.7
   alpha-D-ribose 1-phosphate(2-) <-> D-ribose 5-phosphate  (intracellular)
   Genes: LAR_0106 or LAR_0369 or MetaCyc_GHNR_108_MONOMER or MetaCyc_GHNR_181_MONOMER
   KEGG R01057

10. ATP:D-ribose 5-phosphotransferase (MNXR57089_i), EC 2.7.1.15
   H(+) + ADP + D-ribose 5-phosphate <-> ATP + beta-D-ribose  (intracellular)
   Genes: LAR_0399 or LAR_1218
   KEGG R01051

11. 6-phospho-D-gluconate:NADP+ 2-oxidoreductase (decarboxylating) (MNXR2793_i), EC 1.1.1.-, 1.1.1.44
   CO(2) + D-ribulose 5-phosphate(2-) + NADPH <-> 6-phosphonatooxy-D-gluconate + NADP(+)  (intracellular)
   Genes: LAR_1654 or MetaCyc_GHNR_1735_MONOMER
   KEGG R01528

12. 6-Phospho-D-glucono-1,5-lactone lactonohydrolase (MNXR4190_i), EC 3.1.1.31
   H2O + 6-O-phosphono-D-glucono-1,5-lactone <-> H(+) + 6-phosphonatooxy-D-gluconate  (intracellular)
   Genes: LAR_0562 or MetaCyc_GHNR_1734_MONOMER
   KEGG R02035

13. ATP:D-Gluconate 6-phosphotransferase (MNXR2794_i), EC 2.7.1.12
   H(+) + 6-phosphonatooxy-D-gluconate + ADP <-> ATP + D-gluconate  (intracellular)
   Genes: LAR_0763 or LAR_0810 or MetaCyc_GHNR_810_MONOMER or MetaCyc_GHNR_857_MONOMER
   KEGG R01737

14. D-Glucono-1,5-lactone lactonohydrolase (MNXR5689_i), EC 3.1.1.17
   H2O + D-glucono-1,5-lactone <-> H(+) + D-gluconate  (intracellular)
   KEGG R01519

15. D-glucose-6-phosphate:NADP+ 1-oxidoreductase (MNXR2456_i), EC 1.1.1.49
   H(+) + 6-O-phosphono-D-glucono-1,5-lactone + NADPH <-> NADP(+) + beta-D-glucose 6-phosphate(2-)  (intracellular)
   Genes: LAR_1653 or MetaCyc_GHNR_1734_MONOMER
   KEGG R00835, R02736

16. alpha-D-Glucose 6-phosphate ketol-isomerase (MNXR6501_i), EC 5.1.3.15, 5.3.1.9
   alpha-D-glucose 6-phosphate(2-) <-> beta-D-glucose 6-phosphate(2-)  (intracellular)
   Genes: LAR_0415
   KEGG R02739

17. D-glyceraldehyde 3-phosphate:NADP+ oxidoreductase (MNXR6972_i), EC 1.2.1.9
   H2O + NADP(+) + D-glyceraldehyde 3-phosphate <-> 2 H(+) + 3-phospho-D-glycerate + NADPH  (intracellular)
   Genes: MetaCyc_GHNR_401_MONOMER
   KEGG R01058

18. D-Fructose-1,6-bisphosphate 1-phosphohydrolase (MNXR39683_i), EC 3.1.3.11
   H2O + D-fructofuranose 1,6-bisphosphate(4-) <-> beta-D-fructofuranose 6-phosphate(2-) + phosphate  (intracellular)
   Genes: MetaCyc_GHNR_224_MONOMER
   KEGG R00762, R04780

19. alpha-D-Glucose 6-phosphate ketol-isomerase (MNXR35757_i), EC 5.3.1.9
   beta-D-fructofuranose 6-phosphate(2-) <-> alpha-D-glucose 6-phosphate(2-)  (intracellular)
   Genes: LAR_0415 or MetaCyc_GHNR_435_MONOMER
   KEGG R02740

20. ATP:D-fructose-6-phosphate 1-phosphotransferase (MNXR39694_i), EC 2.7.1.11
   H(+) + D-fructofuranose 1,6-bisphosphate(4-) + ADP <-> ATP + beta-D-fructofuranose 6-phosphate(2-)  (intracellular)
   KEGG R00756, R04779

21. ATP:(R)-glycerate 2-phosphotransferase (MNXR2757_i), EC 2.7.1.165, 2.7.1.31
   H(+) + 2-phospho-D-glycerate + ADP <-> D-glycerate + ATP  (intracellular)
   Genes: MetaCyc_GHNR_648_MONOMER
   KEGG R08572